Pentose phosphate pathway in Escherichia coli str. K-12 substr. MG1655
Subsystem of iJO1366 (benit005/ADI_pathway), a genome-scale metabolic model of Escherichia coli str. K-12 substr. MG1655. It holds 12 reactions and 15 genes.
The model file names no subsystems; reactions are grouped by the subsystem or pathway that their identifiers have in BiGG, VMH, KEGG or MetaCyc, so a group may be only a fragment of its pathway.

1. Glucose 6-phosphate dehydrogenase (G6PDH2r), EC 1.1.1.363, 1.1.1.49
   D-Glucose 6-phosphate + NADP+ <-> 6-phospho-D-glucono-1,5-lactone + H+ + NADPH  (cytosol)
   Genes: zwf

2. 6-phosphogluconolactonase (PGL), EC 3.1.1.31
   6-phospho-D-glucono-1,5-lactone + H2O -> 6-Phospho-D-gluconate + H+  (cytosol)
   Genes: pgl

3. 6-phosphogluconate dehydratase (EDD), EC 4.2.1.12
   6-Phospho-D-gluconate -> 2-Dehydro-3-deoxy-D-gluconate 6-phosphate + H2O  (cytosol)
   Genes: edd

4. 2-dehydro-3-deoxy-phosphogluconate aldolase (EDA), EC 4.1.2.14, 4.1.2.55
   2-Dehydro-3-deoxy-D-gluconate 6-phosphate -> Glyceraldehyde 3-phosphate + Pyruvate  (cytosol)
   Genes: eda

5. Transketolase (TKT1), EC 2.2.1.1
   Alpha-D-Ribose 5-phosphate + D-Xylulose 5-phosphate <-> Glyceraldehyde 3-phosphate + Sedoheptulose 7-phosphate  (cytosol)
   Genes: tktA or tktB

6. Transketolase (TKT2), EC 2.2.1.1
   D-Erythrose 4-phosphate + D-Xylulose 5-phosphate <-> D-Fructose 6-phosphate + Glyceraldehyde 3-phosphate  (cytosol)
   Genes: tktA or tktB

7. Transaldolase (TALA), EC 2.2.1.2
   Glyceraldehyde 3-phosphate + Sedoheptulose 7-phosphate <-> D-Erythrose 4-phosphate + D-Fructose 6-phosphate  (cytosol)
   Genes: talA or talB

8. Sedoheptulose 1,7-bisphosphate D-glyceraldehyde-3-phosphate-lyase (FBA3), EC 4.1.2.13
   Sedoheptulose 1,7-bisphosphate <-> Dihydroxyacetone phosphate + D-Erythrose 4-phosphate  (cytosol)
   Genes: fbaA

9. Phosphofructokinase (s7p) (PFK_3), EC 2.7.1.11
   ATP + Sedoheptulose 7-phosphate -> ADP + H+ + Sedoheptulose 1,7-bisphosphate  (cytosol)
   Genes: pfkA

10. Phosphogluconate dehydrogenase (GND), EC 1.1.1.44, 1.1.1.351
   6-Phospho-D-gluconate + NADP+ -> CO2 + NADPH + D-Ribulose 5-phosphate  (cytosol)
   Genes: gnd

11. Ribulose 5-phosphate 3-epimerase (RPE), EC 5.1.3.1
   D-Ribulose 5-phosphate <-> D-Xylulose 5-phosphate  (cytosol)
   Genes: sgcE or rpe

12. Ribose-5-phosphate isomerase (RPI), EC 5.3.1.6
   Alpha-D-Ribose 5-phosphate <-> D-Ribulose 5-phosphate  (cytosol)
   Genes: rpiA or rpiB